Oxidative phosphorylation - Nocardioides sp. S5-5
KEGG pathway nocs00190
Organism: Nocardioides sp. S5-5
Derived from the reference map by orthology, which does not show that the pathway is active here.
Only part of this genome's gene assignments is listed here.
Class: Metabolism > Energy metabolism

Reactions:
Ubiquinone + NADH + H+ => Ubiquinol + NAD+. Ubiquinone + NADH + H+ + 4 H+ <=> Ubiquinol + NAD+ + 4 H+ (R11945, EC 7.1.1.2). Catalysed by NADH-quinone oxidoreductase subunit F: nuoF (ACUP6Y_03150); NADH-quinone oxidoreductase subunit H: nuoH (ACUP6Y_03160).

Other genes on the map:
atpE (ACUP6Y_14480): F-type H+-transporting ATPase subunit c [K02110]
atpA (ACUP6Y_14465): F-type H+/Na+-transporting ATPase subunit alpha [K02111; EC 7.1.2.2, 7.2.2.1]
atpD (ACUP6Y_14455): F-type H+/Na+-transporting ATPase subunit beta [K02112; EC 7.1.2.2, 7.2.2.1]
qcrA (ACUP6Y_14100): quinol---cytochrome c reductase iron-sulfur subunit [K03890; EC 7.1.1.8]

Modules complete in this genome:
NADH:quinone oxidoreductase, prokaryotes (M00144)
Cytochrome bc1 complex respiratory unit (M00151)
F-type ATPase, prokaryotes and chloroplasts (M00157)
